28133.90 (emmamglass/Bacterial_Pathogens_GENRE_Database): Selenocompound metabolism
Organism: Prevotella nigrescens
8 reactions and 20 genes.
The model file names no subsystems; reactions are grouped by the subsystem or pathway that their identifiers have in BiGG, VMH, KEGG or MetaCyc, so a group may be only a fragment of its pathway.
Identifiers like taci:TDSAC_0959 are KEGG genes, often of other species, which seem to stand in for this genome's matching genes.

1. Hydrogen selenide:NADP+ oxidoreductase (rxn32752_c), EC 1.8.1.-, 1.8.1.9
   Selenite + 3 NADPH + 4 H+ <-> Selenide + 3 H2O + 3 NADP  (cytosol)
   Genes: taci:TDSAC_0959 or pit:PIN17_0291 or mkr:MKOR_10210 or bge:BC1002_4916 or tfa:BW733_11380

2. CHLREDRAFT_179884 aminotransferase-like protein [SP:A8JGE3_CHLRE] (rxn34306_c), EC 4.4.1.16
   Selenocysteine + AH2 <-> L-Alanine + Selenide + A  (cytosol)
   Genes: pit:PIN17_A0369 or rvi:RVIR1_05940 or rhj:HZY79_11435 or mars:A8C75_13210

3. methaneselenol:NADP+ oxidoreductase (rxn16213_c), EC 1.8.1.9
   Methylselenic acid + 2 NADPH + 3 H+ <-> Methaneselenol + 2 H2O + 2 NADP  (cytosol)
   Genes: taci:TDSAC_0959 or pit:PIN17_0291 or mkr:MKOR_10210 or bge:BC1002_4916 or tfa:BW733_11380

4. Selenomethionine methanethiol-lyase (deaminating) (rxn03263_c), EC 4.4.1.1, 4.4.1.11
   Selenomethionine + H2O <-> Methaneselenol + NH3 + 2-Oxobutyrate  (cytosol)
   Genes: cbi:CLJ_B0032

5. ATP:selenate adenylyltransferase (rxn23129_c), EC 2.7.7.4
   Selenate + ATP <-> PPi + Adenylylselenate  (cytosol)
   Genes: alus:STSP2_00020 or apb:SAR116_1532 or fte:Fluta_3921 or bra:BRADO1063 or nde:NIDE0411 or swp:swp_1589 or aol:S58_11700

6. Selenocystathionine L-homocysteine-lyase (deaminating) (rxn03379_c), EC 4.4.1.8
   Selenocystathionine + H2O <-> Selenohomocysteine + NH3 + Pyruvate  (cytosol)
   Genes: pit:PIN17_A0842

7. 5-methyltetrahydropteroyltri-L-glutamate:L-selenohomocysteine Se-methyltransferase (rxn16206_c), EC 2.1.1.13, 2.1.1.14
   5-Methyltetrahydropteroyltri-L-glutamate + Selenohomocysteine <-> Tetrahydropteroyltri-L-glutamate + Selenomethionine  (cytosol)
   Genes: daa:AKL17_2636

8. Selenomethionine:tRNAMet ligase (AMP-forming) (rxn06781_c), EC 6.1.1.10
   ATP + 2 H+ + Selenomethionine + tRNA(Met) <-> Selenomethionyl-tRNA(Met) + PPi + AMP  (cytosol)
   Genes: pit:PIN17_A0720